AGORA2 Enterococcus faecium E1731: Exchange/demand reaction
Organism: Enterococcus faecium E1731
163 reactions and 113 genes.

1. Demand for ATP, Cytosolic (DM_atp_c_)
   ATP + H2O → ADP + H+ + phosphate  (cytosol)

2. DNA replication (dreplication)
   → DNA replication  (cytosol)
   Genes: OK3_RS09875 and OK3_RS15310 and OK3_RS09920 and (OK3_RS12105 or OK3_RS13100) and OK3_RS09675 and OK3_RS10410 and OK3_RS09745 and OK3_RS11860 and OK3_RS15280 and OK3_RS15295 and OK3_RS12110 and OK3_RS07955 and OK3_RS07930 and unknown gene and OK3_RS09680 and OK3_RS09640 and OK3_RS15290 and OK3_RS09925 and OK3_RS19555 and OK3_RS15305 and (OK3_RS12445 or OK3_RS09140) and OK3_RS14815 and unknown gene

3. Protein biosynthesis (pbiosynthesis)
   → Protein biosynthesis  (cytosol)
   Genes: OK3_RS08085 and OK3_RS10595 and OK3_RS17245 and OK3_RS14995 and OK3_RS07870 and OK3_RS15010 and OK3_RS19415 and OK3_RS12520 and OK3_RS09165 and OK3_RS19735 and OK3_RS12090 and OK3_RS09100 and OK3_RS14210 and OK3_RS10865 and OK3_RS14680 and (OK3_RS12650 or OK3_RS17425) and OK3_RS14990 and OK3_RS12095 and OK3_RS14960 and OK3_RS20110 and OK3_RS15005 and OK3_RS15275 and OK3_RS19545 and OK3_RS19440 and OK3_RS14920 and OK3_RS10585 and OK3_RS15285 and OK3_RS14970 and OK3_RS15065 and OK3_RS17475 and OK3_RS14985 and OK3_RS16920 and OK3_RS10590 and OK3_RS18060 and OK3_RS12100 and OK3_RS17240 and OK3_RS15045 and OK3_RS12495 and OK3_RS15015 and OK3_RS20485 and unknown gene and OK3_RS10415 and OK3_RS14980 and OK3_RS08075 and OK3_RS15020 and OK3_RS15530 and OK3_RS15265 and OK3_RS16650 and OK3_RS17470 and OK3_RS14950 and OK3_RS16655 and OK3_RS15040 and OK3_RS08260 and OK3_RS16600 and OK3_RS12920 and OK3_RS14540 and OK3_RS14955 and OK3_RS15060 and OK3_RS14205 and OK3_RS14915 and OK3_RS20105 and OK3_RS17465 and OK3_RS15000 and OK3_RS14905 and OK3_RS14875 and OK3_RS15315 and OK3_RS15025 and OK3_RS19745 and OK3_RS13585 and OK3_RS15035 and OK3_RS14945 and OK3_RS14925 and OK3_RS15030 and OK3_RS12895 and OK3_RS15390 and OK3_RS14965 and (OK3_RS14975 or OK3_RS14420)

4. RNA transcription (rtranscription)
   → RNA transcription  (cytosol)
   Genes: OK3_RS12435 and unknown genes and OK3_RS12900 and OK3_RS15320 and OK3_RS17600 and OK3_RS09780 and OK3_RS14910 and OK3_RS09645 and OK3_RS20190 and OK3_RS17595 and (OK3_RS13050 or OK3_RS20195) and OK3_RS14820

Boundary reactions, cytosol, leaves the system: 2-(Hydroxymethyl)phenol; 4-Hydroxy-benzyl alcohol; 5-deoxyribose; Hydroquinone; Sodium; teichuronic acid (GlcA + GalNac, 45 repeating unit).

Boundary reactions, cytosol, both ways: 4,5-dihydroxy-2,3-pentanedione; Produced biomass; Peptidoglycan polymer (n-1 subunits).

Boundary reactions, extracellular space, both ways: 1,2-Diacyl-sn-glycerol (dioctadecanoyl, n-C18:0); 1,5-Diaminopentane; 2-Oxobutanoate; L-dopa; 4-Aminobutanoate; 4-Amino-5-hydroxymethyl-2-methylpyrimidine; 7-Aminoclonazepam; chenodeoxycholate; Acetate; Acetaldehyde; N-acetyl-D-glucosamine; (R)-Acetoin; Adenosine; Adenosylcobalamin; D-alanine; L-alanine; L-alanyl-L-aspartate; L-alanyl-L-glutamine; L-alanyl-L-glutamate; L-alanylglycine; L-alanyl-L-histidine; L-alanyl-L-leucine; L-alanyl-L-threonine; 7-Amino Nitrozepam; L-arabinose; Arabinotriose; Arbutin; L-arginine; Arsenobetaine; Biotin; calcium(2+); Cadmium; cellobiose; L-cysteinylglycine; Chloramphenicol; Choline; Cholate; Choline sulfate; Chloride; Carbon dioxide; Co2+; L-Carnitine; crotonobetaine; Cu2+; Clonazepam; Gemcitabine; 2,2-Difluorodeoxyuridine; glycochenodeoxycholate; 1,4-Dihydroxy-2-naphthoate; Dopamine; 2-deoxy-D-ribose; Ethanol; Fe2+; Fe3+; Ferrichrome; Folate; Formate; D-Fructose; D-Galactose; galactitol; D-Glucosamine; gamma-butyrobetaine; glycocholate; D-glucose; L-glutamine; L-glutamate; Glycine; Glycyl-L-asparagine; Glycyl-L-aspartate; glycine betaine; Glycerol; Gly-Cys; Glycyl-L-glutamine; Glycyl-L-glutamate; Glycylleucine; Glycyl-L-methionine; Glycylphenylalanine; Glycylproline; Glycyl-L-tyrosine; proton; Water; Hg2+; L-histidine; Hypoxanthine; L-isoleucine; potassium; Kestose (2 fru, 1 glc inulin-type fructo-oligosaccharide); Kestopentaose (4 fru, 1 glc inulin-type fructo-oligosaccharide); Kestotetraose (3 fru, 1 glc inulin-type fructo-oligosaccharide); D-lactate; L-lactate; Lactulose; Lactose; L-leucine; L-lysine; Maltose; Maltohexaose; maltotriose; D-Mannose; mannotriose (beta-1,4); D-Methionine; L-methionine; L-methionyl-L-alanine; L-methionine-R-sulfoxide; L-Methionine Sulfoxide; magnesium; Mn2+; D-Mannitol; Menaquinone 7; Menaquinone 8; Sodium; Nicotinate; Nitrosochloramphenicol; Ammonium; Nitrite; Nitrazepam, Benzalin, Neozepam; O2; Ornithine; Lead; Protoheme; hydrogenphosphate; (R)-Pantothenate; L-proline; Putrescine; Ubiquinone-8; D-ribose; Riboflavin; Salicin; D-glucitol; D-serine; L-serine; Siroheme; sulfate; Spermidine; Succinate; Sucrose; Taurine; taurocholate; taurochenodeoxycholate; Thiamin; L-threonine; Trehalose; L-tryptophan; Tyramine; L-tyrosine; uracil; L-valine; Xanthine; aldehydo-D-xylose; Zinc.